84135.0 (lanl/friendlyNets): Fructose and mannose metabolism
Organism: Gemella sanguinis
4 reactions and 4 genes.
The model file names no subsystems; reactions are grouped by the subsystem or pathway that their identifiers have in BiGG, VMH, KEGG or MetaCyc, so a group may be only a fragment of its pathway.

reaction | equation | compartment | EC | gene rule | PMID
Protein-N(pai)-phosphohistidine:sugar N(pai)-phosphotransferase | L-Sorbose + Protein N-pros-phosphohistidine <=> L-Sorbose 1P + Protein histidine | cytosol | 2.7.1.69 | WP_006363634.1 | -
ATP:D-fructose-1-phosphate 6-phosphotransferase | ATP + D-fructose-1-phosphate => ADP + H+ + D-fructose-1,6-bisphosphate | cytosol | 2.7.1.56 | WP_006364689.1 | -
D-sorbitol-6-phosphate:NAD 2-oxidoreductase | Sorbitol 6-phosphate + NAD <=> NADH + H+ + D-fructose-6-phosphate | cytosol | 1.1.1.140 | WP_006364085.1 | -
D-Fructose 1-phosphate D-glyceraldehyde-3-phosphate-lyase | D-fructose-1-phosphate <=> D-Glyceraldehyde + Glycerone-phosphate | cytosol | 4.1.2.13 | WP_006364198.1 | -

Genes: WP_006363634.1, WP_006364689.1, WP_006364085.1, WP_006364198.1